One subsystem of Pichia pastoris genome-scale metabolic model (pkocabas80/iPichia2), a genome-scale metabolic model of Komagataella pastoris: 3 reactions and 6 genes.

1. O-linked mannosyl transferase, EC 2.4.1.-
   gdp-d-mannose + (man)1 (ser/thr)1 → gdp + (man)2 (ser/thr)1  (Golgi Apparatus)
   Genes: COBRAProtein343 [PAS_chr2-1_0256] or COBRAProtein333 [PAS_chr2-1_0212] or COBRAProtein983 [PAS_chr4_0777] or COBRAProtein73 [PAS_chr1-1_0286] or COBRAProtein135 [PAS_chr1-3_0138] or COBRAProtein612 [PAS_chr3_0215]

2. O-linked mannosyl transferase, EC 2.4.1.-
   gdp-d-mannose + (man)2 (ser/thr)1 → gdp + (man)3 (ser/thr)1  (Golgi Apparatus)
   Genes: COBRAProtein343 [PAS_chr2-1_0256] or COBRAProtein333 [PAS_chr2-1_0212] or COBRAProtein983 [PAS_chr4_0777] or COBRAProtein73 [PAS_chr1-1_0286] or COBRAProtein135 [PAS_chr1-3_0138] or COBRAProtein612 [PAS_chr3_0215]

3. dolichyl-phosphate-mannose-protein mannosyltransferase, EC 2.4.1.109
   dolichyl phosphate d-mannose ⇌ dolichyl phosphate + h+ + (man)1 (ser/thr)1  (endoplasmic Reticulum)
   Genes: COBRAProtein343 [PAS_chr2-1_0256] or COBRAProtein333 [PAS_chr2-1_0212] or COBRAProtein983 [PAS_chr4_0777] or COBRAProtein73 [PAS_chr1-1_0286]

Genes: COBRAProtein343, COBRAProtein333, COBRAProtein983, COBRAProtein73, COBRAProtein135, COBRAProtein612

Subsystem: Glycosylation pathway